De Novo Triacylglycerol Biosynthesis TG(a-21:0/i-21:0/20:0) (SMP0146651, PW148320)

Organism: Mus musculus
Category: Metabolite Pathway / Metabolic
Propagated by homology from PW039561

Description
A triglyceride (TG, triacylglycerol, TAG, or triacylglyceride) is an ester derived from glycerol and three fatty acids. Triglycerides are the main constituents of body fat in humans and other animals, as well as vegetable fat. They are also present in the blood to enable the bidirectional transference of adipose fat and blood glucose from the liver, and are a major component of human skin oils. (Wikipedia) De novo biosynthesis of triglycerides is also known as the phosphatidic acid pathway, and it is mainly associated with the liver and adipose tissue. All membrane-localized enzymes are coloured dark green in the image. First, dihydroxyacetone phosphate (or glycerone phosphate) from glycolysis is used by the cytosolic enzyme glycerol-3-phosphate dehydrogenase [NAD(+)] to synthesize sn-glycerol 3-phosphate. Second, the mitochondrial outer membrane enzyme glycerol-3-phosphate acyltransferase esterifies an acyl-group to the sn-1 position of sn-glycerol 3-phosphate to form 1-acyl-sn-glycerol 3-phosphate (lysophosphatidic acid or LPA). The next three steps are localized to the endoplasmic reticulum membrane. The enzyme 1-acyl-sn-glycerol-3-phosphate acyltransferase converts LPA into phosphatidic acid (1,2-diacyl-sn-glycerol 3-phosphate) by esterifying an acyl-group to the sn-2 position of the glycerol backbone. Next, magnesium-dependent phosphatidate phosphatase catalyzes the conversion of phosphatidic acid into diacylglycerol. Last, the enzyme diacylglycerol O-acyltransferase synthesizes triacylglycerol from diacylglycerol and a fatty acyl-CoA.

Reactions among these elements
1. Dihydroxyacetone phosphate + NADH => Glycerol 3-phosphate + NAD; enzyme: Glycerol-3-phosphate dehydrogenase [NAD(+)], cytoplasmic (Gpd1)
2. Anteisoheneicosanoyl-CoA + Glycerol 3-phosphate => Coenzyme A + LysoPA(a-21:0/0:0); enzyme: Glycerol-3-phosphate acyltransferase (Gpam)
3. LysoPA(a-21:0/0:0) + Isoheneicosanoyl-CoA => Coenzyme A + PA(a-21:0/i-21:0); enzyme: 1-Acyl-sn-glycerol-3-phosphate acyltransferase (Agpat2)
4. PA(a-21:0/i-21:0) + Water => DG(a-21:0/i-21:0/0:0) + Phosphate; enzyme: Phosphatidate phosphatase (Lpin1)
5. DG(a-21:0/i-21:0/0:0) + Eicosanoyl-CoA => TG(a-21:0/i-21:0/20:0) + Coenzyme A; enzyme: Diacylglycerol O-acyltransferase

Proteins
Glycerol-3-phosphate dehydrogenase [NAD(+)], cytoplasmic (Gpd1, P13707)

Metabolites
Anteisoheneicosanoyl-CoA; Coenzyme A; DG(a-21:0/i-21:0/0:0); Dihydroxyacetone phosphate; Eicosanoyl-CoA; Glycerol 3-phosphate; Hydrogen Ion; Isoheneicosanoyl-CoA; LysoPA(a-21:0/0:0); NAD; NADH; PA(a-21:0/i-21:0); Phosphate; TG(a-21:0/i-21:0/20:0); Water

References
PMID 3027100, PMID 3755721, PMID 3015943, PMID 1721057, PMID 16682971, PMID 16141072, PMID 9299423, PMID 14656967, PMID 15367102, PMID 11792863, PMID 11138012, PMID 9789033